# Biosynthesis of amino acids - Mesorhizobium sp. J8
KEGG pathway mesj01230
Organism: Mesorhizobium sp. J8 (Prokaryotes > Bacteria > Alphaproteobacteria > Mesorhizobium)
Projected from a reference pathway through KEGG orthologs, so not all of it need apply to this organism.
Class: Pathway map

This map presents a modular architecture of the biosynthesis pathways of twenty amino acids, which may be viewed as consisting of the core part and its extensions. The core part is the KEGG module for conversion of three-carbon compounds from glyceraldehyde-3P to pyruvate, together with the pathways around serine and glycine. This KEGG module is the most conserved one in the KEGG MODULE database and is found in almost all the completely sequenced genomes. The extensions are the pathways containing the reaction modules RM001, RM033, RM032, and RM002 for biosynthesis of branched-chain amino acids (left) and basic amino acids (bottom), and the pathways for biosynthesis of histidine and aromatic amino acids (top right). It is interesting to note that the so-called essential amino acids that cannot be synthesized in human and other organisms generally appear in these extensions. Furthermore, the bottom extension of basic amino acids appears to be most divergent containing multiple pathways for lysine biosynthesis and multiple gene sets for arginine biosynthesis.

Valine/isoleucine biosynthesis, pyruvate => valine / 2-oxobutanoate => isoleucine (module M00019, complete in this genome)
Step 1: Pyruvate => (S)-2-Acetolactate. (S)-2-Acetolactate + CO2 <=> 2 Pyruvate (R00226, EC 2.2.1.6). Catalysed by acetolactate synthase I/II/III large subunit: MJ8_04840, MJ8_10620, MJ8_41840, MJ8_43110; acetolactate synthase I/III small subunit: MJ8_41830.
Step 2: (S)-2-Acetolactate <=> 3-Hydroxy-3-methyl-2-oxobutanoic acid (R05071, EC 1.1.1.86). Catalysed by ketol-acid reductoisomerase: MJ8_41630.
Step 3: 3-Hydroxy-3-methyl-2-oxobutanoic acid => (R)-2,3-Dihydroxy-3-methylbutanoate. (R)-2,3-Dihydroxy-3-methylbutanoate + NADP+ <=> 3-Hydroxy-3-methyl-2-oxobutanoic acid + NADPH + H+ (R04440, EC 1.1.1.86). Catalysed by ketol-acid reductoisomerase: MJ8_41630.
- Alternative to steps 2-3: (S)-2-Acetolactate => (R)-2,3-Dihydroxy-3-methylbutanoate. (R)-2,3-Dihydroxy-3-methylbutanoate + NADP+ <=> (S)-2-Acetolactate + NADPH + H+ (R04439, EC 1.1.1.86). Catalysed by ketol-acid reductoisomerase: MJ8_41630.
Step 4: (R)-2,3-Dihydroxy-3-methylbutanoate => 3-Methyl-2-oxobutanoic acid. (R)-2,3-Dihydroxy-3-methylbutanoate <=> 3-Methyl-2-oxobutanoic acid + H2O (R04441, EC 4.2.1.9). Catalysed by dihydroxy-acid dehydratase: MJ8_06820, MJ8_39020.
Step 5: 3-Methyl-2-oxobutanoic acid <=> L-Valine. L-Valine + 2-Oxoglutarate <=> 3-Methyl-2-oxobutanoic acid + L-Glutamate (R01214, EC 2.6.1.42). Catalysed by branched-chain amino acid aminotransferase: MJ8_10170, MJ8_20620, MJ8_50280.
Step 6: New starting compound: 2-Oxobutanoate => (S)-2-Aceto-2-hydroxybutanoate. Pyruvate + 2-Oxobutanoate <=> (S)-2-Aceto-2-hydroxybutanoate + CO2 (R08648, EC 2.2.1.6). Catalysed by acetolactate synthase I/II/III large subunit: MJ8_04840, MJ8_10620, MJ8_41840, MJ8_43110; acetolactate synthase I/III small subunit: MJ8_41830.
Step 7: (S)-2-Aceto-2-hydroxybutanoate <=> (R)-3-Hydroxy-3-methyl-2-oxopentanoate (R05069, EC 1.1.1.86). Catalysed by ketol-acid reductoisomerase: MJ8_41630.
Step 8: (R)-3-Hydroxy-3-methyl-2-oxopentanoate => (R)-2,3-Dihydroxy-3-methylpentanoate. (R)-2,3-Dihydroxy-3-methylpentanoate + NADP+ <=> (R)-3-Hydroxy-3-methyl-2-oxopentanoate + NADPH + H+ (R05068, EC 1.1.1.86). Catalysed by ketol-acid reductoisomerase: MJ8_41630.
Step 9: (R)-2,3-Dihydroxy-3-methylpentanoate => (S)-3-Methyl-2-oxopentanoic acid. (R)-2,3-Dihydroxy-3-methylpentanoate <=> (S)-3-Methyl-2-oxopentanoic acid + H2O (R05070, EC 4.2.1.9). Catalysed by dihydroxy-acid dehydratase: MJ8_06820, MJ8_39020.
Step 10: (S)-3-Methyl-2-oxopentanoic acid <=> L-Isoleucine. L-Isoleucine + 2-Oxoglutarate <=> (S)-3-Methyl-2-oxopentanoic acid + L-Glutamate (R02199, EC 2.6.1.42). Catalysed by branched-chain amino acid aminotransferase: MJ8_10170, MJ8_20620, MJ8_50280.

Lysine biosynthesis, succinyl-DAP pathway, aspartate => lysine (module M00016, complete in this genome)
Step 1: L-Aspartate => 4-Phospho-L-aspartate. ATP + L-Aspartate <=> ADP + 4-Phospho-L-aspartate (R00480, EC 2.7.2.4). Catalysed by aspartate kinase: MJ8_56540.
Step 2: 4-Phospho-L-aspartate => L-Aspartate 4-semialdehyde. L-Aspartate 4-semialdehyde + Orthophosphate + NADP+ <=> 4-Phospho-L-aspartate + NADPH + H+ (R02291, EC 1.2.1.11). Catalysed by aspartate-semialdehyde dehydrogenase: MJ8_63190.
Step 3: L-Aspartate 4-semialdehyde => (2S,4S)-4-Hydroxy-2,3,4,5-tetrahydrodipicolinate. L-Aspartate 4-semialdehyde + Pyruvate <=> (2S,4S)-4-Hydroxy-2,3,4,5-tetrahydrodipicolinate + H2O (R10147, EC 4.3.3.7). Catalysed by 4-hydroxy-tetrahydrodipicolinate synthase: MJ8_14610, MJ8_21290, MJ8_39240.
Step 4: (2S,4S)-4-Hydroxy-2,3,4,5-tetrahydrodipicolinate => 2,3,4,5-Tetrahydrodipicolinate. 2,3,4,5-Tetrahydrodipicolinate + NAD+ + H2O <=> (2S,4S)-4-Hydroxy-2,3,4,5-tetrahydrodipicolinate + NADH + H+ (R04198, EC 1.17.1.8). Catalysed by 4-hydroxy-tetrahydrodipicolinate reductase: MJ8_00340, MJ8_23140. Alternatively: 2,3,4,5-Tetrahydrodipicolinate + NADP+ + H2O <=> (2S,4S)-4-Hydroxy-2,3,4,5-tetrahydrodipicolinate + NADPH + H+ (R04199, EC 1.17.1.8). Catalysed by 4-hydroxy-tetrahydrodipicolinate reductase: MJ8_00340, MJ8_23140.
Step 5: 2,3,4,5-Tetrahydrodipicolinate => N-Succinyl-2-L-amino-6-oxoheptanedioate. Succinyl-CoA + 2,3,4,5-Tetrahydrodipicolinate + H2O <=> CoA + N-Succinyl-2-L-amino-6-oxoheptanedioate (R04365, EC 2.3.1.117). Catalysed by 2,3,4,5-tetrahydropyridine-2,6-dicarboxylate N-succinyltransferase: MJ8_01490.
Step 6: N-Succinyl-2-L-amino-6-oxoheptanedioate => N-Succinyl-LL-2,6-diaminoheptanedioate. N-Succinyl-LL-2,6-diaminoheptanedioate + 2-Oxoglutarate <=> N-Succinyl-2-L-amino-6-oxoheptanedioate + L-Glutamate (R04475, EC 2.6.1.17). Catalysed by acetylornithine/N-succinyldiaminopimelate aminotransferase: MJ8_08970.
Step 7: N-Succinyl-LL-2,6-diaminoheptanedioate => LL-2,6-Diaminoheptanedioate. N-Succinyl-LL-2,6-diaminoheptanedioate + H2O <=> Succinate + LL-2,6-Diaminoheptanedioate (R02734, EC 3.5.1.18). Catalysed by succinyl-diaminopimelate desuccinylase: MJ8_01450, MJ8_39970.
Step 8: LL-2,6-Diaminoheptanedioate <=> meso-2,6-Diaminoheptanedioate (R02735, EC 5.1.1.7). Catalysed by diaminopimelate epimerase: MJ8_62680.
Step 9: meso-2,6-Diaminoheptanedioate => L-Lysine. meso-2,6-Diaminoheptanedioate <=> L-Lysine + CO2 (R00451, EC 4.1.1.20). Catalysed by diaminopimelate decarboxylase: MJ8_57150.

Histidine biosynthesis, PRPP => histidine (module M00026, complete in this genome)
Step 1: 5-Phospho-alpha-D-ribose 1-diphosphate => 1-(5-Phospho-D-ribosyl)-ATP. 1-(5-Phospho-D-ribosyl)-ATP + Diphosphate <=> ATP + 5-Phospho-alpha-D-ribose 1-diphosphate (R01071, EC 2.4.2.17). Catalysed by ATP phosphoribosyltransferase: MJ8_12580; ATP phosphoribosyltransferase regulatory subunit: MJ8_12570.
Step 2: 1-(5-Phospho-D-ribosyl)-ATP => Phosphoribosyl-AMP. 1-(5-Phospho-D-ribosyl)-ATP + H2O <=> Phosphoribosyl-AMP + Diphosphate (R04035, EC 3.6.1.31). Catalysed by phosphoribosyl-ATP pyrophosphohydrolase: MJ8_02400.
Step 3: Phosphoribosyl-AMP => 5-(5-Phospho-D-ribosylaminoformimino)-1-(5-phosphoribosyl)-imidazole-4-carboxamide. Phosphoribosyl-AMP + H2O <=> 5-(5-Phospho-D-ribosylaminoformimino)-1-(5-phosphoribosyl)-imidazole-4-carboxamide (R04037, EC 3.5.4.19). Catalysed by phosphoribosyl-AMP cyclohydrolase: MJ8_38380.
Step 4: 5-(5-Phospho-D-ribosylaminoformimino)-1-(5-phosphoribosyl)-imidazole-4-carboxamide <=> N-(5'-Phospho-D-1'-ribulosylformimino)-5-amino-1-(5''-phospho-D-ribosyl)-4-imidazolecarboxamide (R04640, EC 5.3.1.16). Catalysed by phosphoribosylformimino-5-aminoimidazole carboxamide ribotide isomerase: MJ8_02430.
Step 5: N-(5'-Phospho-D-1'-ribulosylformimino)-5-amino-1-(5''-phospho-D-ribosyl)-4-imidazolecarboxamide => D-erythro-1-(Imidazol-4-yl)glycerol 3-phosphate. N-(5'-Phospho-D-1'-ribulosylformimino)-5-amino-1-(5''-phospho-D-ribosyl)-4-imidazolecarboxamide + L-Glutamine <=> D-erythro-1-(Imidazol-4-yl)glycerol 3-phosphate + 1-(5'-Phosphoribosyl)-5-amino-4-imidazolecarboxamide + L-Glutamate (R04558, EC 4.3.2.10). Catalysed by imidazole glycerol-phosphate synthase subunit HisF: MJ8_02410; imidazole glycerol-phosphate synthase subunit HisH: MJ8_02450.
Step 6: D-erythro-1-(Imidazol-4-yl)glycerol 3-phosphate => 3-(Imidazol-4-yl)-2-oxopropyl phosphate. D-erythro-1-(Imidazol-4-yl)glycerol 3-phosphate <=> 3-(Imidazol-4-yl)-2-oxopropyl phosphate + H2O (R03457, EC 4.2.1.19). Catalysed by imidazoleglycerol-phosphate dehydratase: MJ8_02470.
Step 7: 3-(Imidazol-4-yl)-2-oxopropyl phosphate => L-Histidinol phosphate. L-Histidinol phosphate + 2-Oxoglutarate <=> 3-(Imidazol-4-yl)-2-oxopropyl phosphate + L-Glutamate (R03243, EC 2.6.1.9). Catalysed by histidinol-phosphate aminotransferase: MJ8_13390, MJ8_21210, MJ8_39140, MJ8_57360.
Step 8: L-Histidinol phosphate => L-Histidinol. L-Histidinol phosphate + H2O <=> L-Histidinol + Orthophosphate (R03013, EC 3.1.3.15). Catalysed by histidinol-phosphatase: MJ8_53350.
Step 9: L-Histidinol => L-Histidinal. L-Histidinol + NAD+ <=> L-Histidinal + NADH + H+ (R03012, EC 1.1.1.23). Catalysed by histidinol dehydrogenase: MJ8_11100, MJ8_28410.
Step 10: L-Histidinal => L-Histidine. L-Histidinal + H2O + NAD+ <=> L-Histidine + NADH + H+ (R01163, EC 1.1.1.23). Catalysed by histidinol dehydrogenase: MJ8_11100, MJ8_28410.

Shikimate pathway, phosphoenolpyruvate + erythrose-4P => chorismate (module M00022, complete in this genome)
Step 1: Phosphoenolpyruvate + D-Erythrose 4-phosphate => 2-Dehydro-3-deoxy-D-arabino-heptonate 7-phosphate. Phosphoenolpyruvate + D-Erythrose 4-phosphate + H2O <=> 2-Dehydro-3-deoxy-D-arabino-heptonate 7-phosphate + Orthophosphate (R01826, EC 2.5.1.54). Catalysed by 3-deoxy-7-phosphoheptulonate synthase: MJ8_02620, MJ8_37690.
Step 2: 2-Dehydro-3-deoxy-D-arabino-heptonate 7-phosphate => 3-Dehydroquinate. 2-Dehydro-3-deoxy-D-arabino-heptonate 7-phosphate <=> 3-Dehydroquinate + Orthophosphate (R03083, EC 4.2.3.4). Catalysed by 3-dehydroquinate synthase: MJ8_57630.
Step 3: 3-Dehydroquinate => 3-Dehydroshikimate. 3-Dehydroquinate <=> 3-Dehydroshikimate + H2O (R03084, EC 4.2.1.10). Catalysed by 3-dehydroquinate dehydratase II: MJ8_32060.
Step 4: 3-Dehydroshikimate => Shikimate. Shikimate + NADP+ <=> 3-Dehydroshikimate + NADPH + H+ (R02413, EC 1.1.1.25). Catalysed by shikimate dehydrogenase: MJ8_00030.
Step 5: Shikimate => Shikimate 3-phosphate. ATP + Shikimate <=> ADP + Shikimate 3-phosphate (R02412, EC 2.7.1.71). Catalysed by shikimate kinase: MJ8_57640.
Step 6: Shikimate 3-phosphate => 5-O-(1-Carboxyvinyl)-3-phosphoshikimate. Phosphoenolpyruvate + Shikimate 3-phosphate <=> Orthophosphate + 5-O-(1-Carboxyvinyl)-3-phosphoshikimate (R03460, EC 2.5.1.19). Catalysed by 3-phosphoshikimate 1-carboxyvinyltransferase: MJ8_04880.
Step 7: 5-O-(1-Carboxyvinyl)-3-phosphoshikimate => Chorismate. 5-O-(1-Carboxyvinyl)-3-phosphoshikimate <=> Chorismate + Orthophosphate (R01714, EC 4.2.3.5). Catalysed by chorismate synthase: MJ8_19310.

Tryptophan biosynthesis, chorismate => tryptophan (module M00023, complete in this genome)
Step 1: Chorismate => Anthranilate. Chorismate + Ammonia <=> Anthranilate + Pyruvate + H2O (R00985, EC 4.1.3.27). Catalysed by anthranilate synthase: MJ8_51150. Alternatively: Chorismate + L-Glutamine <=> Anthranilate + Pyruvate + L-Glutamate (R00986, EC 4.1.3.27). Catalysed by anthranilate synthase: MJ8_51150.
Step 2: Anthranilate => N-(5-Phospho-D-ribosyl)anthranilate. N-(5-Phospho-D-ribosyl)anthranilate + Diphosphate <=> Anthranilate + 5-Phospho-alpha-D-ribose 1-diphosphate (R01073, EC 2.4.2.18). Catalysed by anthranilate phosphoribosyltransferase: MJ8_34480.
Step 3: N-(5-Phospho-D-ribosyl)anthranilate <=> 1-(2-Carboxyphenylamino)-1-deoxy-D-ribulose 5-phosphate (R03509, EC 5.3.1.24). Catalysed by phosphoribosylanthranilate isomerase: MJ8_02140.
Step 4: 1-(2-Carboxyphenylamino)-1-deoxy-D-ribulose 5-phosphate => Indoleglycerol phosphate. 1-(2-Carboxyphenylamino)-1-deoxy-D-ribulose 5-phosphate <=> Indoleglycerol phosphate + CO2 + H2O (R03508, EC 4.1.1.48). Catalysed by indole-3-glycerol phosphate synthase: MJ8_34490.
Step 5: Indoleglycerol phosphate => L-Tryptophan. L-Serine + Indoleglycerol phosphate <=> L-Tryptophan + D-Glyceraldehyde 3-phosphate + H2O (R02722, EC 4.2.1.20). Catalysed by tryptophan synthase alpha chain: MJ8_02160; tryptophan synthase beta chain: MJ8_02150.

Ornithine biosynthesis, glutamate => ornithine (module M00028, complete in this genome)
Step 1: L-Glutamate => N-Acetyl-L-glutamate. Acetyl-CoA + L-Glutamate <=> CoA + N-Acetyl-L-glutamate (R00259, EC 2.3.1.1). Catalysed by glutamate N-acetyltransferase / amino-acid N-acetyltransferase: MJ8_56720.
Step 2: N-Acetyl-L-glutamate => N-Acetyl-L-glutamate 5-phosphate. ATP + N-Acetyl-L-glutamate <=> ADP + N-Acetyl-L-glutamate 5-phosphate (R02649, EC 2.7.2.8). Catalysed by acetylglutamate kinase: MJ8_01650.
Step 3: N-Acetyl-L-glutamate 5-phosphate => N-Acetyl-L-glutamate 5-semialdehyde. N-Acetyl-L-glutamate 5-semialdehyde + Orthophosphate + NADP+ <=> N-Acetyl-L-glutamate 5-phosphate + NADPH + H+ (R03443, EC 1.2.1.38). Catalysed by N-acetyl-gamma-glutamyl-phosphate reductase: MJ8_31670.
Step 4: N-Acetyl-L-glutamate 5-semialdehyde => N-Acetylornithine. N-Acetylornithine + 2-Oxoglutarate <=> N-Acetyl-L-glutamate 5-semialdehyde + L-Glutamate (R02283, EC 2.6.1.11). Catalysed by acetylornithine/N-succinyldiaminopimelate aminotransferase: MJ8_08970.
Step 5: N-Acetylornithine => L-Ornithine. N-Acetylornithine + H2O <=> Acetate + L-Ornithine (R00669, EC 3.5.1.16). Catalysed by acetylornithine deacetylase: MJ8_10190, MJ8_44370, MJ8_44870. Alternatively: N-Acetylornithine + L-Glutamate <=> L-Ornithine + N-Acetyl-L-glutamate (R02282, EC 2.3.1.35). Catalysed by glutamate N-acetyltransferase / amino-acid N-acetyltransferase: MJ8_56720.

Glycolysis, core module involving three-carbon compounds (module M00002, complete in this genome)
Step 1: Glycerone phosphate <=> D-Glyceraldehyde 3-phosphate. D-Glyceraldehyde 3-phosphate <=> Glycerone phosphate (R01015, EC 5.3.1.1). Catalysed by triosephosphate isomerase (TIM): MJ8_34460.
Step 2: D-Glyceraldehyde 3-phosphate <=> 3-Phospho-D-glyceroyl phosphate. D-Glyceraldehyde 3-phosphate + Orthophosphate + NAD+ <=> 3-Phospho-D-glyceroyl phosphate + NADH + H+ (R01061, EC 1.2.1.12). Catalysed by glyceraldehyde 3-phosphate dehydrogenase (phosphorylating): MJ8_58870.
Step 3: 3-Phospho-D-glyceroyl phosphate <=> 3-Phospho-D-glycerate. ATP + 3-Phospho-D-glycerate <=> ADP + 3-Phospho-D-glyceroyl phosphate (R01512, EC 2.7.2.3). Catalysed by phosphoglycerate kinase: MJ8_58890.
Step 4: 3-Phospho-D-glycerate <=> 2-Phospho-D-glycerate. 2-Phospho-D-glycerate <=> 3-Phospho-D-glycerate (R01518, EC 5.4.2.11). Catalysed by 2,3-bisphosphoglycerate-dependent phosphoglycerate mutase: MJ8_00330.
Step 5: 2-Phospho-D-glycerate <=> Phosphoenolpyruvate. 2-Phospho-D-glycerate <=> Phosphoenolpyruvate + H2O (R00658, EC 4.2.1.11). Catalysed by enolase 1/2/3: MJ8_33340.
Step 6: Phosphoenolpyruvate => Pyruvate. ATP + Pyruvate <=> ADP + Phosphoenolpyruvate (R00200, EC 2.7.1.40). Catalysed by pyruvate kinase: MJ8_59310.

Threonine biosynthesis, aspartate => homoserine => threonine (module M00018, complete in this genome)
Step 1: L-Aspartate => 4-Phospho-L-aspartate. Reaction R00480 (MJ8_56540), as in step 1 of module M00016.
Step 2: 4-Phospho-L-aspartate => L-Aspartate 4-semialdehyde. Reaction R02291 (MJ8_63190), as in step 2 of module M00016.
Step 3: L-Aspartate 4-semialdehyde => L-Homoserine. L-Homoserine + NAD+ <=> L-Aspartate 4-semialdehyde + NADH + H+ (R01773, EC 1.1.1.3). Catalysed by homoserine dehydrogenase: MJ8_38420. Alternatively: L-Homoserine + NADP+ <=> L-Aspartate 4-semialdehyde + NADPH + H+ (R01775, EC 1.1.1.3). Catalysed by homoserine dehydrogenase: MJ8_38420.
Step 4: L-Homoserine => O-Phospho-L-homoserine. ATP + L-Homoserine <=> ADP + O-Phospho-L-homoserine (R01771, EC 2.7.1.39). Catalysed by homoserine kinase type II: MJ8_19610.
Step 5: O-Phospho-L-homoserine => L-Threonine. O-Phospho-L-homoserine + H2O <=> L-Threonine + Orthophosphate (R01466, EC 4.2.3.1). Catalysed by threonine synthase: MJ8_19700, MJ8_48440.

Pentose phosphate pathway, non-oxidative phase, fructose-6P => ribose-5P (module M00007, complete in this genome)
Step 1: D-Fructose 6-phosphate + D-Glyceraldehyde 3-phosphate <=> D-Erythrose 4-phosphate + D-Xylulose 5-phosphate (R01067, EC 2.2.1.1). Catalysed by transketolase: MJ8_45560, MJ8_45570, MJ8_58860.
Step 2: D-Erythrose 4-phosphate + D-Fructose 6-phosphate <=> Sedoheptulose 7-phosphate + D-Glyceraldehyde 3-phosphate. Sedoheptulose 7-phosphate + D-Glyceraldehyde 3-phosphate <=> D-Erythrose 4-phosphate + D-Fructose 6-phosphate (R08575, EC 2.2.1.2). Catalysed by transaldolase: MJ8_60960.
Step 3: Sedoheptulose 7-phosphate + D-Glyceraldehyde 3-phosphate <=> D-Ribose 5-phosphate + D-Xylulose 5-phosphate (R01641, EC 2.2.1.1). Catalysed by transketolase: MJ8_45560, MJ8_45570, MJ8_58860.
Step 4: D-Xylulose 5-phosphate <=> D-Ribulose 5-phosphate. D-Ribulose 5-phosphate <=> D-Xylulose 5-phosphate (R01529, EC 5.1.3.1). Catalysed by ribulose-phosphate 3-epimerase: MJ8_03770.
Step 5: D-Ribulose 5-phosphate <=> D-Ribose 5-phosphate. D-Ribose 5-phosphate <=> D-Ribulose 5-phosphate (R01056, EC 5.3.1.6). Catalysed by ribose 5-phosphate isomerase A: MJ8_33950.

Serine biosynthesis, glycerate-3P => serine (module M00020, complete in this genome)
Step 1: 3-Phospho-D-glycerate <=> 3-Phosphonooxypyruvate. 3-Phospho-D-glycerate + NAD+ <=> 3-Phosphonooxypyruvate + NADH + H+ (R01513, EC 1.1.1.95). Catalysed by D-3-phosphoglycerate dehydrogenase / 2-oxoglutarate reductase: MJ8_44530, MJ8_55770, MJ8_59670.
Step 2: 3-Phosphonooxypyruvate <=> O-Phospho-L-serine. O-Phospho-L-serine + 2-Oxoglutarate <=> 3-Phosphonooxypyruvate + L-Glutamate (R04173, EC 2.6.1.52). Catalysed by phosphoserine aminotransferase: MJ8_14710, MJ8_59680.
Step 3: O-Phospho-L-serine => L-Serine. O-Phospho-L-serine + H2O <=> L-Serine + Orthophosphate (R00582, EC 3.1.3.3). Catalysed by phosphoserine phosphatase: MJ8_41980.

Citrate cycle, first carbon oxidation, oxaloacetate => 2-oxoglutarate (module M00010, complete in this genome)
Step 1: Oxaloacetate + Acetyl-CoA => Citrate. Citrate + CoA <=> Acetyl-CoA + H2O + Oxaloacetate (R00351, EC 2.3.3.1). Catalysed by citrate synthase: MJ8_34550, MJ8_59440, MJ8_59450.
Step 2: Citrate => Isocitrate. Citrate <=> cis-Aconitate + H2O (R01325, EC 4.2.1.3). Catalysed by aconitate hydratase A / 2-methylisocitrate dehydratase: MJ8_62830. Then: Isocitrate <=> cis-Aconitate + H2O (R01900, EC 4.2.1.3). Catalysed by aconitate hydratase A / 2-methylisocitrate dehydratase: MJ8_62830. Alternatively: Citrate <=> Isocitrate (R01324, EC 4.2.1.3). Catalysed by aconitate hydratase A / 2-methylisocitrate dehydratase: MJ8_62830.
Step 3: Isocitrate => 2-Oxoglutarate. Isocitrate + NADP+ <=> Oxalosuccinate + NADPH + H+ (R01899, EC 1.1.1.42). Catalysed by isocitrate dehydrogenase: MJ8_36670. Then: Oxalosuccinate <=> 2-Oxoglutarate + CO2 (R00268, EC 1.1.1.42). Catalysed by isocitrate dehydrogenase: MJ8_36670. Alternatively: Isocitrate + NADP+ <=> 2-Oxoglutarate + CO2 + NADPH + H+ (R00267, EC 1.1.1.42). Catalysed by isocitrate dehydrogenase: MJ8_36670.

Proline biosynthesis, glutamate => proline (module M00015, complete in this genome)
Step 1: L-Glutamate => L-Glutamyl 5-phosphate. ATP + L-Glutamate <=> ADP + L-Glutamyl 5-phosphate (R00239, EC 2.7.2.11). Catalysed by glutamate 5-kinase: MJ8_60670.
Step 2: L-Glutamyl 5-phosphate => L-Glutamate 5-semialdehyde. L-Glutamate 5-semialdehyde + Orthophosphate + NADP+ <=> L-Glutamyl 5-phosphate + NADPH + H+ (R03313, EC 1.2.1.41). Catalysed by glutamate-5-semialdehyde dehydrogenase: MJ8_60660.
Step 3: L-Glutamate 5-semialdehyde => (S)-1-Pyrroline-5-carboxylate. L-Glutamate 5-semialdehyde <=> (S)-1-Pyrroline-5-carboxylate + H2O (R03314). Non-enzymatic.
Step 4: (S)-1-Pyrroline-5-carboxylate => L-Proline. L-Proline + NADP+ <=> (S)-1-Pyrroline-5-carboxylate + NADPH + H+ (R01251, EC 1.5.1.2). Catalysed by pyrroline-5-carboxylate reductase: MJ8_11480, MJ8_21900.

Arginine biosynthesis, ornithine => arginine (module M00844, complete in this genome)
Step 1: Carbamoyl phosphate + L-Ornithine => L-Citrulline. Carbamoyl phosphate + L-Ornithine <=> Orthophosphate + L-Citrulline (R01398, EC 2.1.3.3). Catalysed by ornithine carbamoyltransferase: MJ8_08980, MJ8_46670.
Step 2: L-Citrulline + L-Aspartate => N-(L-Arginino)succinate. ATP + L-Citrulline + L-Aspartate <=> AMP + Diphosphate + N-(L-Arginino)succinate (R01954, EC 6.3.4.5). Catalysed by argininosuccinate synthase: MJ8_63040.
Step 3: N-(L-Arginino)succinate => L-Arginine + Fumarate. N-(L-Arginino)succinate <=> Fumarate + L-Arginine (R01086, EC 4.3.2.1). Catalysed by argininosuccinate lyase: MJ8_57130.

Cysteine biosynthesis, serine => cysteine (module M00021, complete in this genome)
Step 1: L-Serine => O-Acetyl-L-serine. L-Serine + Acetyl-CoA <=> O-Acetyl-L-serine + CoA (R00586, EC 2.3.1.30). Catalysed by serine O-acetyltransferase: MJ8_37230.
Step 2: O-Acetyl-L-serine + Hydrogen sulfide => L-Cysteine. O-Acetyl-L-serine + Hydrogen sulfide <=> L-Cysteine + Acetate (R00897, EC 2.5.1.47). Catalysed by cysteine synthase: MJ8_00530, MJ8_09170, MJ8_33170, MJ8_50930.

Cysteine biosynthesis, homocysteine + serine => cysteine (module M00338, complete in this genome)
Step 1: L-Serine + L-Homocysteine => L-Cystathionine. L-Serine + L-Homocysteine <=> L-Cystathionine + H2O (R01290, EC 4.2.1.22). Catalysed by cystathionine beta-synthase: MJ8_00250.
Step 2: L-Cystathionine => L-Cysteine. L-Cystathionine + H2O <=> L-Cysteine + Ammonia + 2-Oxobutanoate (R01001, EC 4.4.1.1). Catalysed by cystathionine gamma-lyase: MJ8_00260, MJ8_42830.

Methionine biosynthesis, aspartate => homoserine => methionine (module M00017, partly present)
Step 1: L-Aspartate => 4-Phospho-L-aspartate. Reaction R00480 (MJ8_56540), as in step 1 of module M00016.
Step 2: 4-Phospho-L-aspartate => L-Aspartate 4-semialdehyde. Reaction R02291 (MJ8_63190), as in step 2 of module M00016.
Step 3: L-Aspartate 4-semialdehyde => L-Homoserine. Reaction R01773 (MJ8_38420), as in step 3 of module M00018. Alternatively: Reaction R01775 (MJ8_38420), as in step 3 of module M00018.
Step 4: L-Homoserine => O-Succinyl-L-homoserine. Succinyl-CoA + L-Homoserine <=> CoA + O-Succinyl-L-homoserine (R01777, EC 2.3.1.46). Catalysed by homoserine O-acetyltransferase/O-succinyltransferase: MJ8_57370.
Step 5: O-Succinyl-L-homoserine => L-Cystathionine. Reaction R03260. No gene is listed for this step.
Step 6: From the product of step 3: L-Homoserine => O-Phospho-L-homoserine. Reaction R01771 (MJ8_19610), as in step 4 of module M00018.
Step 7: O-Phospho-L-homoserine => L-Cystathionine. Reaction R13363. No gene is listed for this step.
Step 8: L-Cystathionine => L-Homocysteine. L-Cystathionine + H2O <=> L-Homocysteine + Ammonia + Pyruvate (R01286, EC 4.4.1.13). Catalysed by cysteine-S-conjugate beta-lyase: MJ8_27200.
Step 9: L-Homocysteine => L-Methionine. 5-Methyltetrahydrofolate + L-Homocysteine <=> Tetrahydrofolate + L-Methionine (R00946, EC 2.1.1.13). Catalysed by 5-methyltetrahydrofolate--homocysteine methyltransferase: MJ8_40230, MJ8_40390. Alternatively: 5-Methyltetrahydropteroyltri-L-glutamate + L-Homocysteine <=> Tetrahydropteroyltri-L-glutamate + L-Methionine (R04405, EC 2.1.1.14). Catalysed by 5-methyltetrahydropteroyltriglutamate--homocysteine methyltransferase: MJ8_14990.

Phenylalanine biosynthesis, chorismate => phenylpyruvate => phenylalanine (module M00024, partly present)
Step 1: Chorismate <=> Prephenate (R01715, EC 5.4.99.5). Catalysed by chorismate mutase: MJ8_63100.
Step 2: Prephenate => Phenylpyruvate. Prephenate <=> Phenylpyruvate + H2O + CO2 (R01373, EC 4.2.1.51). Catalysed by prephenate dehydratase: MJ8_07790.
Step 3: Phenylpyruvate => L-Phenylalanine. L-Phenylalanine + 2-Oxoglutarate <=> Phenylpyruvate + L-Glutamate (R00694, EC 2.6.1.1, 2.6.1.9). Catalysed by aspartate aminotransferase: MJ8_10590, MJ8_49660; aspartate aminotransferase: MJ8_33550; histidinol-phosphate aminotransferase: MJ8_13390, MJ8_21210, MJ8_39140, MJ8_57360.

Formaldehyde assimilation, ribulose monophosphate pathway (module M00345, partly present)
Step 1: D-Ribulose 5-phosphate + Formaldehyde <=> D-arabino-Hex-3-ulose 6-phosphate. Reaction R05338. No gene is listed for this step.
Step 2: D-arabino-Hex-3-ulose 6-phosphate <=> D-Fructose 6-phosphate (R05339, EC 5.3.1.27). Catalysed by 6-phospho-3-hexuloisomerase: MJ8_37150.
Step 3: D-Fructose 6-phosphate <=> D-Fructose 1,6-bisphosphate. ATP + D-Fructose 6-phosphate <=> ADP + D-Fructose 1,6-bisphosphate (R00756, EC 2.7.1.11). Catalysed by ATP-dependent phosphofructokinase / diphosphate-dependent phosphofructokinase: MJ8_03960.
Step 4: D-Fructose 1,6-bisphosphate <=> D-Glyceraldehyde 3-phosphate. D-Fructose 1,6-bisphosphate <=> Glycerone phosphate + D-Glyceraldehyde 3-phosphate (R01068, EC 4.1.2.13). Catalysed by fructose-bisphosphate aldolase, class I: MJ8_58900; fructose-bisphosphate aldolase, class II: MJ8_17830.

Isoleucine biosynthesis, pyruvate => 2-oxobutanoate (module M00535, partly present)
Step 1: Pyruvate => (R)-2-Methylmalate. Reaction R07399. No gene is listed for this step.
Step 2: (R)-2-Methylmalate => 2-Methylmaleate. (R)-2-Methylmalate <=> 2-Methylmaleate + H2O (R03896, EC 4.2.1.35). Catalysed by 3-isopropylmalate/(R)-2-methylmalate dehydratase large subunit: MJ8_62390; 3-isopropylmalate/(R)-2-methylmalate dehydratase small subunit: MJ8_63270.
Step 3: 2-Methylmaleate => D-erythro-3-Methylmalate. 2-Methylmaleate + H2O <=> D-erythro-3-Methylmalate (R03898, EC 4.2.1.35). Catalysed by 3-isopropylmalate/(R)-2-methylmalate dehydratase large subunit: MJ8_62390; 3-isopropylmalate/(R)-2-methylmalate dehydratase small subunit: MJ8_63270.
Step 4: D-erythro-3-Methylmalate => 2-Oxobutanoate. 2-Oxobutanoate + CO2 + NADH + H+ <=> D-erythro-3-Methylmalate + NAD+ (R00994, EC 1.1.1.85). Catalysed by 3-isopropylmalate dehydrogenase: MJ8_44640, MJ8_63220.

Further reactions
- N-Acetyl-L-citrulline => L-Citrulline. N-Acetyl-L-citrulline + H2O <=> Acetate + L-Citrulline (R09107, EC 3.5.1.16). Catalysed by acetylornithine deacetylase: MJ8_10190, MJ8_44370, MJ8_44870.
- L-Threonine => 2-Oxobutanoate. L-Threonine <=> 2-Oxobutanoate + Ammonia (R00996, EC 4.3.1.19). Catalysed by threonine dehydratase: MJ8_01380, MJ8_09660, MJ8_20460, MJ8_37330, MJ8_57160.
- L-Methionine => S-Adenosyl-L-methionine. Orthophosphate + Diphosphate + S-Adenosyl-L-methionine <=> ATP + L-Methionine + H2O (R00177, EC 2.5.1.6). Catalysed by S-adenosylmethionine synthetase: MJ8_08170, MJ8_15020.
- S-Adenosyl-L-homocysteine => S-Ribosyl-L-homocysteine. S-Adenosyl-L-homocysteine + H2O <=> S-Ribosyl-L-homocysteine + Adenine (R00194, EC 3.2.2.9). Catalysed by adenosylhomocysteine nucleosidase: MJ8_12670.
- L-Arginine => L-Ornithine + Urea. L-Arginine + H2O <=> L-Ornithine + Urea (R00551, EC 3.5.3.1). Catalysed by arginase: MJ8_02420, MJ8_63520.
- Prephenate => 3-(4-Hydroxyphenyl)pyruvate. Prephenate + NAD+ <=> 3-(4-Hydroxyphenyl)pyruvate + CO2 + NADH + H+ (R01728, EC 1.3.1.12). Catalysed by cyclohexadieny/prephenate dehydrogenase: MJ8_57350.
- 3-(4-Hydroxyphenyl)pyruvate => L-Tyrosine. L-Tyrosine + 2-Oxoglutarate <=> 3-(4-Hydroxyphenyl)pyruvate + L-Glutamate (R00734, EC 2.6.1.1, 2.6.1.9). Catalysed by aspartate aminotransferase: MJ8_10590, MJ8_49660; aspartate aminotransferase: MJ8_33550; histidinol-phosphate aminotransferase: MJ8_13390, MJ8_21210, MJ8_39140, MJ8_57360.
- L-Arogenate => L-Tyrosine. L-Arogenate + NAD+ <=> L-Tyrosine + CO2 + NADH + H+ (R00732, EC 1.3.1.43). Catalysed by cyclohexadieny/prephenate dehydrogenase: MJ8_57350.
- L-Arogenate => L-Phenylalanine. L-Arogenate <=> L-Phenylalanine + H2O + CO2 (R00691, EC 4.2.1.51). Catalysed by prephenate dehydratase: MJ8_07790.
- D-Ribose 5-phosphate => 5-Phospho-alpha-D-ribose 1-diphosphate. ATP + D-Ribose 5-phosphate <=> AMP + 5-Phospho-alpha-D-ribose 1-diphosphate (R01049, EC 2.7.6.1). Catalysed by ribose-phosphate pyrophosphokinase: MJ8_50430.
- L-Aspartate 4-semialdehyde => L-2,4-Diaminobutanoate. L-Glutamate + L-Aspartate 4-semialdehyde <=> 2-Oxoglutarate + L-2,4-Diaminobutanoate (R06977, EC 2.6.1.76). Catalysed by diaminobutyrate-2-oxoglutarate transaminase: MJ8_13990.
- Pyruvate => Oxaloacetate. ATP + Pyruvate + HCO3- <=> ADP + Orthophosphate + Oxaloacetate (R00344, EC 6.4.1.1). Catalysed by pyruvate carboxylase: MJ8_60320.
- 3-Methyl-2-oxobutanoic acid => alpha-Isopropylmalate. alpha-Isopropylmalate + CoA <=> Acetyl-CoA + 3-Methyl-2-oxobutanoic acid + H2O (R01213, EC 2.3.3.13). Catalysed by 2-isopropylmalate synthase: MJ8_21760, MJ8_51320.
- alpha-Isopropylmalate => (2R,3S)-3-Isopropylmalate. (2R,3S)-3-Isopropylmalate <=> alpha-Isopropylmalate (R10170, EC 4.2.1.33). Catalysed by 3-isopropylmalate/(R)-2-methylmalate dehydratase large subunit: MJ8_62390; 3-isopropylmalate/(R)-2-methylmalate dehydratase small subunit: MJ8_63270.
- (2R,3S)-3-Isopropylmalate => 4-Methyl-2-oxopentanoate. (2R,3S)-3-Isopropylmalate + NAD+ <=> 4-Methyl-2-oxopentanoate + CO2 + NADH + H+ (R10052, EC 1.1.1.85). Catalysed by 3-isopropylmalate dehydrogenase: MJ8_44640, MJ8_63220.
- L-Aspartate <=> Oxaloacetate. L-Aspartate + 2-Oxoglutarate <=> Oxaloacetate + L-Glutamate (R00355, EC 2.6.1.1). Catalysed by aspartate aminotransferase: MJ8_10590, MJ8_49660; aspartate aminotransferase: MJ8_33550.
- L-Aspartate => L-Asparagine. ATP + L-Aspartate + L-Glutamine + H2O <=> AMP + Diphosphate + L-Asparagine + L-Glutamate (R00578, EC 6.3.5.4). Catalysed by asparagine synthase (glutamine-hydrolysing): MJ8_05850, MJ8_16330, MJ8_16500.
- L-Glutamate => L-Glutamine. ATP + L-Glutamate + Ammonia <=> ADP + Orthophosphate + L-Glutamine (R00253, EC 6.3.1.2). Catalysed by glutamine synthetase: MJ8_04460, MJ8_11660, MJ8_12190, MJ8_18080, MJ8_33030, MJ8_33080, MJ8_42520, MJ8_53670, MJ8_56030, MJ8_56110.
- L-Glutamine => L-Glutamate. 2 L-Glutamate + NADP+ <=> L-Glutamine + 2-Oxoglutarate + NADPH + H+ (R00114, EC 1.4.1.13). Catalysed by glutamate synthase (NADPH) large chain: MJ8_53300; glutamate synthase (NADPH) small chain: MJ8_53290.
- L-Threonine <=> Glycine. L-Threonine <=> Glycine + Acetaldehyde (R00751, EC 4.1.2.48). Catalysed by threonine aldolase: MJ8_53310.
- Glycine <=> L-Serine. 5,10-Methylenetetrahydrofolate + Glycine + H2O <=> Tetrahydrofolate + L-Serine (R00945, EC 2.1.2.1). Catalysed by glycine hydroxymethyltransferase: MJ8_15030, MJ8_31090.
- L-Serine => Pyruvate. L-Serine <=> Pyruvate + Ammonia (R00220, EC 4.3.1.17, 4.3.1.19). Catalysed by L-serine dehydratase: MJ8_34900; threonine dehydratase: MJ8_01380, MJ8_09660, MJ8_20460, MJ8_37330, MJ8_57160.
- L-Ornithine => L-Proline. L-Ornithine <=> L-Proline + Ammonia (R00671, EC 4.3.1.12). Catalysed by ornithine cyclodeaminase: MJ8_63530.
- (S)-1-Pyrroline-5-carboxylate => L-Proline. L-Proline + NAD+ <=> (S)-1-Pyrroline-5-carboxylate + NADH + H+ (R01248, EC 1.5.1.2). Catalysed by pyrroline-5-carboxylate reductase: MJ8_11480, MJ8_21900.
- O-Phospho-L-serine => L-Cysteine. O-Phospho-L-serine + Hydrogen sulfide <=> L-Cysteine + Orthophosphate (R07274, EC 2.5.1.47). Catalysed by cysteine synthase: MJ8_00530, MJ8_09170, MJ8_33170, MJ8_50930.
- L-Phenylalanine => L-Tyrosine. Tetrahydrobiopterin + L-Phenylalanine + Oxygen <=> Dihydrobiopterin + L-Tyrosine + H2O (R01795, EC 1.14.16.1). Catalysed by phenylalanine-4-hydroxylase: MJ8_01620.
- L-Histidinol => L-Histidine. L-Histidinol + 2 NAD+ + H2O <=> L-Histidine + 2 NADH + 2 H+ (R01158, EC 1.1.1.23). Catalysed by histidinol dehydrogenase: MJ8_11100, MJ8_28410.
- L-Leucine <=> 4-Methyl-2-oxopentanoate. L-Leucine + 2-Oxoglutarate <=> 4-Methyl-2-oxopentanoate + L-Glutamate (R01090, EC 2.6.1.42). Catalysed by branched-chain amino acid aminotransferase: MJ8_10170, MJ8_20620, MJ8_50280.

Modules complete in this genome
- Valine/isoleucine biosynthesis, pyruvate => valine / 2-oxobutanoate => isoleucine (M00019)
- Serine biosynthesis, glycerate-3P => serine (M00020)
- Cysteine biosynthesis, serine => cysteine (M00021)
- Shikimate pathway, phosphoenolpyruvate + erythrose-4P => chorismate (M00022)
- Tryptophan biosynthesis, chorismate => tryptophan (M00023)
- Histidine biosynthesis, PRPP => histidine (M00026)
- Ornithine biosynthesis, glutamate => ornithine (M00028)
- Cysteine biosynthesis, homocysteine + serine => cysteine (M00338)
- Citrate cycle, first carbon oxidation, oxaloacetate => 2-oxoglutarate (M00010)
- Glycolysis, core module involving three-carbon compounds (M00002)
- PRPP biosynthesis, ribose-5P => PRPP (M00005)
- Pentose phosphate pathway, non-oxidative phase, fructose-6P => ribose-5P (M00007)
- Proline biosynthesis, glutamate => proline (M00015)
- Lysine biosynthesis, succinyl-DAP pathway, aspartate => lysine (M00016)
- Threonine biosynthesis, aspartate => homoserine => threonine (M00018)
- Isoleucine biosynthesis, threonine => 2-oxobutanoate => isoleucine (M00570)
- Leucine biosynthesis, 2-oxoisovalerate => 2-oxoisocaproate (M00432)
- Arginine biosynthesis, ornithine => arginine (M00844)
